Propanoate metabolism in Levilactobacillus brevis EW
Subsystem of Lactobacillus brevis EW (Tjmoutinho/Lactobacillus), a genome-scale metabolic model of Levilactobacillus brevis EW. It holds 7 reactions and 11 genes.
The model file names no subsystems; reactions are grouped by the subsystem or pathway that their identifiers have in BiGG, VMH, KEGG or MetaCyc, so a group may be only a fragment of its pathway.

1. Propane-1,2-diol hydro-lyase, EC 4.2.1.28
   1,2-Propanediol => H2O + Propanal  (cytosol)
   Genes: 1350467_._3_._peg_._2339 or 1350467_._3_._peg_._2341 or 1350467_._3_._peg_._2340

2. Propane-1,3-diol:NAD+ 1-oxidoreductase, EC 1.1.1.1, 1.1.1.202
   NADH + H+ + Propanal <=> NAD + Optal  (cytosol)
   Genes: 1350467_._3_._peg_._1666

3. ATP:propanoate phosphotransferase, EC 2.7.2.1, 2.7.2.15
   ATP + Propionate <=> ADP + Propionyl phosphate  (cytosol)
   Genes: (1350467_._3_._peg_._1358 or 1350467_._3_._peg_._583) or 1350467_._3_._peg_._2353

4. propanoyl-CoA:phosphate propanoyltransferase, EC 2.3.1.-, 2.3.1.222, 2.3.1.8
   Phosphate + Propionyl-CoA <=> CoA + Propionyl phosphate  (cytosol)
   Genes: 1350467_._3_._peg_._785

5. (S)-Methylmalonyl-CoA hydrolase, EC 3.1.2.17
   H2O + D-methylmalonyl-CoA <=> CoA + H+ + Methylmalonate  (cytosol)
   Genes: 1350467_._3_._peg_._1534

6. 2-Hydroxybutyrate:NAD+ oxidoreductase, EC 1.1.1.27
   NAD + 2-Hydroxybutyrate <=> NADH + H+ + 2-Oxobutyrate  (cytosol)
   Genes: 1350467_._3_._peg_._2585 or 1350467_._3_._peg_._937

7. propanoyl-CoA:formate C-propanoyltransferase, EC 2.3.1.-, 2.3.1.54
   CoA + 2-Oxobutyrate => Formate + Propionyl-CoA  (cytosol)

Genes: 1350467_._3_._peg_._2339, 1350467_._3_._peg_._2341, 1350467_._3_._peg_._2340, 1350467_._3_._peg_._785, 1350467_._3_._peg_._1358, 1350467_._3_._peg_._583, 1350467_._3_._peg_._2353, 1350467_._3_._peg_._1534, 1350467_._3_._peg_._1666, 1350467_._3_._peg_._2585, 1350467_._3_._peg_._937